AGORA2 Citrobacter freundii str ballerup 7851 39: Zeatin biosynthesis
Organism: Citrobacter freundii str ballerup 7851 39
3 reactions and 4 genes.

1. 2-Isopentenyl-diphosphate:ATP delta2-isopentenyltransferase
   ATP + Dimethylallyl diphosphate + H+ <=> Isopentenyladenosine-5-triphosphate + Diphosphate  (cytosol)
   Genes: CFB_RS16390 or WP_016157570.1

2. O-Acetyl-L-serine acetate-lyase (adding N6-substituted adenine)
   O-Acetyl-L-serine + trans-Zeatin <=> Acetate + H+ + Lupinate  (cytosol)
   Genes: WP_016152319.1 or WP_016152883.1

3. 2-Isopentenyl-diphosphate:ADP delta2-isopentenyltransferase
   ADP + Dimethylallyl diphosphate + H+ <=> Isopnetenyladenosine-5-diphosphate + Diphosphate  (cytosol)
   Genes: CFB_RS16390 or WP_016157570.1

Genes: CFB_RS16390, WP_016157570.1, WP_016152319.1, WP_016152883.1